One subsystem of Path2Models BMID000000141653, a genome-scale metabolic model of Caldisericum exile (strain DSM 21853 / NBRC 104410 / AZM16c01): 19 reactions and 14 genes.
The model assigns no subsystems; reactions are grouped by the KEGG pathway of their KEGG reaction, so a group may be only a fragment of its pathway. Arrows are two-way because the pipeline did not curate directions.

1. D-fructose-1,6-bisphosphate D-glyceraldehyde-3-phosphate-lyase (glycerone-phosphate-forming), EC 4.1.2.13
   D-fructofuranose 1,6-bisphosphate(4-) <-> D-glyceraldehyde 3-phosphate + glycerone phosphate  (intracellular)
   Genes: CSE_03520

2. 2-deoxy-D-ribose-5-phosphate acetaldehyde-lyase (D-glyceraldehyde-3-phosphate-forming), EC 4.1.2.4
   D-glyceraldehyde 3-phosphate + acetaldehyde <-> 2-deoxy-D-ribofuranose 5-phosphate(2-)  (intracellular)
   Genes: CSE_08380

3. R02750, EC 2.7.1.15
   H(+) + 2-deoxy-D-ribofuranose 5-phosphate(2-) + ADP <-> ATP + Deoxyribose  (intracellular)
   Genes: CSE_14110

4. 2-deoxy-D-ribose 1-phosphate 1,5-phosphomutase, EC 5.4.2.7
   2-deoxy-alpha-D-ribose 1-phosphate(2-) <-> 2-deoxy-D-ribofuranose 5-phosphate(2-)  (intracellular)
   Genes: CSE_07700

5. Sedoheptulose-7-phosphate:D-glyceraldehyde-3-phosphate glycolaldehyde transferase, EC 2.2.1.1
   sedoheptulose 7-phosphate(2-) + D-glyceraldehyde 3-phosphate <-> D-xylulose 5-phosphate(2-) + D-ribose 5-phosphate  (intracellular)
   Genes: CSE_05010

6. ATP:D-ribose-5-phosphate diphosphotransferase, EC 2.7.6.1
   H(+) + AMP + 5-phosphoribosyl diphosphate <-> ATP + D-ribose 5-phosphate  (intracellular)
   Genes: CSE_04820

7. D-Ribose 1,5-phosphomutase, EC 5.4.2.2, 5.4.2.7
   alpha-D-ribose 1-phosphate(2-) <-> D-ribose 5-phosphate  (intracellular)
   Genes: CSE_07700

8. ATP:D-ribose 5-phosphotransferase, EC 2.7.1.15
   H(+) + ADP + D-ribose 5-phosphate <-> ATP + beta-D-ribose  (intracellular)
   Genes: CSE_14110

9. D-ribose-5-phosphate aldose-ketose-isomerase, EC 5.3.1.20, 5.3.1.6
   D-ribulose 5-phosphate(2-) <-> D-ribose 5-phosphate  (intracellular)
   Genes: CSE_04370

10. D-Ribulose-5-phosphate 3-epimerase, EC 5.1.3.1
   D-xylulose 5-phosphate(2-) <-> D-ribulose 5-phosphate(2-)  (intracellular)
   Genes: CSE_09960

11. D-Fructose 6-phosphate:D-glyceraldehyde-3-phosphate glycolaldehyde transferase, EC 2.2.1.1
   D-xylulose 5-phosphate(2-) + D-erythrose 4-phosphate(2-) <-> D-glyceraldehyde 3-phosphate + beta-D-fructofuranose 6-phosphate(2-)  (intracellular)
   Genes: CSE_05010

12. sedoheptulose-7-phosphate:D-glyceraldehyde-3-phosphate glyceronetransferase, EC 2.2.1.2
   D-erythrose 4-phosphate(2-) + beta-D-fructofuranose 6-phosphate(2-) <-> sedoheptulose 7-phosphate(2-) + D-glyceraldehyde 3-phosphate  (intracellular)
   Genes: CSE_05000

13. D-glyceraldehyde 3-phosphate:NADP+ oxidoreductase, EC 1.2.1.9
   H2O + NADP(+) + D-glyceraldehyde 3-phosphate <-> 2 H(+) + 3-phospho-D-glycerate + NADPH  (intracellular)
   Genes: CSE_00260

14. ATP:D-fructose-6-phosphate 1-phosphotransferase, EC 2.7.1.11
   H(+) + D-fructofuranose 1,6-bisphosphate(4-) + ADP <-> ATP + beta-D-fructofuranose 6-phosphate(2-)  (intracellular)
   Genes: CSE_07990 or CSE_08000 or CSE_14840

15. alpha-D-Glucose 6-phosphate ketol-isomerase, EC 5.3.1.9
   beta-D-fructofuranose 6-phosphate(2-) <-> alpha-D-glucose 6-phosphate(2-)  (intracellular)
   Genes: CSE_09110

16. alpha-D-Glucose 6-phosphate ketol-isomerase, EC 5.1.3.15, 5.3.1.9
   alpha-D-glucose 6-phosphate(2-) <-> beta-D-glucose 6-phosphate(2-)  (intracellular)
   Genes: CSE_09110

17. D-Fructose-1,6-bisphosphate 1-phosphohydrolase, EC 3.1.3.11
   H2O + D-fructofuranose 1,6-bisphosphate(4-) <-> beta-D-fructofuranose 6-phosphate(2-) + phosphate  (intracellular)
   Genes: CSE_07990 or CSE_08000 or CSE_14840

18. ADP:D-fructose-6-phosphate 1-phosphotransferase, EC 2.7.1.146
   H(+) + AMP + D-fructofuranose 1,6-bisphosphate(4-) <-> ADP + beta-D-fructofuranose 6-phosphate(2-)  (intracellular)
   Genes: CSE_07990 or CSE_08000 or CSE_14840

19. glyceraldehyde ferredoxin oxidoreductase, EC 1.2.7.5
   H(+) + reduced ferredoxin + D-glycerate <-> oxidized ferredoxin + H2O + D-glyceraldehyde  (intracellular)
   Genes: CSE_00260

Genes: CSE_03520, CSE_07990, CSE_08000, CSE_14840, CSE_09110, CSE_14110, CSE_07700, CSE_08380, CSE_04820, CSE_05010, CSE_04370, CSE_09960, CSE_05000, CSE_00260

Subsystem: Pentose phosphate pathway